AGORA2 Escherichia coli DEC13A: Propanoate metabolism
Organism: Escherichia coli DEC13A
18 reactions and 34 genes.

- 2-Hydroxybutyrate + NAD+ ⇌ 2-Oxobutanoate + H+ + NADH in the cytosol. 2-Hydroxybutyrate:NAD+ Oxidoreductase (EC 1.1.1.27), encoded by BE02_RS03360.
- 2-Oxobutanoate + CoA → Formate + Propanoyl-CoA in the cytosol. 2-Oxobutanoate formate lyase (EC 2.3.1.54), encoded by (BE02_RS01440 or BE02_RS16415 or BE02_RS05750 or BE02_RS24460 or BE02_RS16810) or BE02_RS05750.
- H+ + NADPH + acryloyl-CoA(4-) ⇌ NADP+ + Propanoyl-CoA in the cytosol. Acylyl-CoA reductase, encoded by WP_001281380.1.
- H2O + Oxaloacetate + Propanoyl-CoA → 2-methylcitrate(3-) + CoA + H+ in the cytosol. 2-Methylcitrate Synthase (EC 2.3.3.5), encoded by (BE02_RS19065 or WP_001285909.1) or BE02_RS01045.
- 2-methylcitrate(3-) → (Z)-but-2-ene-1,2,3-tricarboxylate + H2O in the cytosol. 2-methylcitrate dehydratase (EC 4.2.1.79), encoded by BE02_RS19060 or WP_001275893.1.
- (Z)-but-2-ene-1,2,3-tricarboxylate + H2O → (2S,3R)-3-hydroxybutane-1,2,3-tricarboxylate in the cytosol. 2-methylisocitrate dehydratase (EC 4.2.1.99), no gene assigned.
- (2S,3R)-3-hydroxybutane-1,2,3-tricarboxylate ⇌ Pyruvate + Succinate in the cytosol. methylisocitrate lyase (EC 4.1.3.30), encoded by BE02_RS19070 or WP_000052173.1.
- Malonyl-CoA + Pyruvate ⇌ Acetyl-CoA + Oxaloacetate in the cytosol. Malonyl CoA pyruvate carboxytransferase, encoded by BE02_RS21175.
- (S)-methylmalonyl-CoA(5-) + Pyruvate ⇌ Oxaloacetate + Propanoyl-CoA in the cytosol. S 2 Methyl 3 oxopropanoyl CoA pyruvate carboxyltransferase, encoded by BE02_RS21175.
- choloyl-CoA(4-) + Propanoyl-CoA ⇌ 3alpha,7alpha,12alpha-trihydroxy-24-oxo-5beta-cholestan-26-oyl-CoA(4-) + CoA in the cytosol. Propanoyl-CoA:acetyl-CoA C-acyltransferase, encoded by BE02_RS19020 or WP_001361018.1.
- phosphate + Propanoyl-CoA → CoA + Propanoyl phosphate in the cytosol. Phosphate acetyltransferase (EC 2.3.1.8), encoded by BE02_RS09920 or WP_000086722.1.
- ADP + Propanoyl phosphate ⇌ ATP + Propionate in the cytosol. Propionate kinase (EC 2.7.2.1), encoded by (BE02_RS05745 or BE02_RS09925 or WP_000095707.1) or (WP_001297162.1 or BE02_RS05745) or (WP_001297162.1 or BE02_RS05745).
- ATP + CoA + Propionate → ADP + phosphate + Propanoyl-CoA in the cytosol. Acetate Coenzyme A Ligase (ADP-Forming) (EC 6.2.1.13), encoded by (WP_000078244.1 or BE02_RS00755) and BE02_RS19055.
- ATP + CoA + Propionate → AMP + Propanoyl-CoA + Diphosphate in the cytosol. Acetyl Coenzyme A Synthase (Propionate) (EC 6.2.1.17), encoded by BE02_RS19055.
- 3-hydroxypropionate + NAD+ ⇌ H+ + 3-oxopropanoate + NADH in the cytosol. 3-Hydroxypropionate Dehydrogenase (EC 1.1.1.59), encoded by BE02_RS13790.
- CoA + 3-oxopropanoate + NADP+ ⇌ H+ + Malonyl-CoA + NADPH in the cytosol. 3-Oxopropanoate:NADP+ oxidoreductase (decarboxylating, CoA-acetylating), encoded by WP_000799956.1 or BE02_RS04265 or WP_001289162.1.
- Acetoacetate + ATP + CoA → Acetoacetyl-CoA + AMP + Diphosphate in the cytosol. Acetoacetyl Coenzyme A:Acetate Coa-Transferase (EC 6.2.1.16), encoded by (BE02_RS12455 or WP_032163360.1) and unknown gene.
- Succinyl-CoA ⇌ (R)-methylmalonyl-CoA(5-) in the cytosol. Methylmalonyl-CoA mutase (EC 5.4.99.2), encoded by BE02_RS06950 or WP_000073243.1.